Citric Acid Cycle in an organism or community that the file does not name
Subsystem of SRR9222312.asm1 (Gibbons-Lab/2021_microbiome_course_data), a genome-scale metabolic model of an organism or community that the file does not name. It holds 10 reactions and 13 genes.
The model file names no subsystems; reactions are grouped by the subsystem or pathway that their identifiers have in BiGG, VMH, KEGG or MetaCyc, so a group may be only a fragment of its pathway.

- 2-Demethylmenaquinol 8 + Fumarate -> 2-Demethylmenaquinone 8 + Succinate in the cytosol. Fumarate reductase (EC 1.3.99.1), no gene assigned.
- L-Malate + NAD+ <-> H+ + NADH + Oxaloacetate in the cytosol. Malate dehydrogenase (EC 1.1.1.299, 1.1.1.37), encoded by k141_21_24 or k141_27_240.
- Acetyl-CoA + H2O + Oxaloacetate -> Citrate + CoA + H+ in the cytosol. Citrate synthase (EC 2.3.3.1, 2.3.3.16, 2.3.3.3), encoded by k141_27_92.
- Citrate <-> Isocitrate in the cytosol. Aconitate hydratase (EC 4.2.1.3), encoded by k141_27_5 or k141_27_6 or k141_27_93.
- Cis-Aconitate + H2O <-> Isocitrate in the cytosol. Aconitase (half-reaction B, Isocitrate hydro-lyase) (EC 4.2.1.3), encoded by k141_27_5 or k141_27_93.
- Isocitrate + NADP+ <-> 2-Oxoglutarate + CO2 + NADPH in the cytosol. Isocitrate dehydrogenase (NADP) (EC 1.1.1.42), encoded by k141_27_91.
- 2-Oxoglutarate + CoA + NAD+ -> CO2 + NADH + Succinyl-CoA in the cytosol. 2-Oxogluterate dehydrogenase (EC 1.2.1.52, 1.2.4.2, 1.8.1.4, 2.3.1.61), encoded by k141_13_3 or k141_13_4 or (k141_13_3 and k141_13_4) or (k141_13_3 and k141_27_183) or (k141_13_4 and k141_27_327).
- 2-Oxoglutarate + H+ -> CO2 + Succinic semialdehyde in the cytosol. 2 oxoglutarate decarboxylase (EC 4.1.1.71), encoded by k141_21_141.
- Citrate <-> Cis-Aconitate + H2O in the cytosol. Aconitase (half-reaction A, Citrate hydro-lyase) (EC 4.2.1.3), encoded by k141_27_5 or k141_27_93.
- FADH2 + Fumarate -> FAD + Succinate in the cytosol. Succinate dehydrogenase (EC 1.3.5.1), encoded by k141_28_26.

Genes: k141_27_5, k141_27_6, k141_27_93, k141_13_3, k141_13_4, k141_27_183, k141_27_327, k141_27_92, k141_27_91, k141_21_24, k141_27_240, k141_21_141, k141_28_26